Atrazine degradation in Limosilactobacillus reuteri MM4-1A
Subsystem of Lactobacillus reuteri MM4-1A (Tjmoutinho/Lactobacillus), a genome-scale metabolic model of Limosilactobacillus reuteri MM4-1A. It holds 4 reactions and 3 genes.
The model file names no subsystems; reactions are grouped by the subsystem or pathway that their identifiers have in BiGG, VMH, KEGG or MetaCyc, so a group may be only a fragment of its pathway.

- H2O + H+ + Cyromazine <-> NH3 + N-Cyclopropylammeline in the cytosol. rxn04779 (EC 3.5.4.-), encoded by 548485_._3_._peg_._1038.
- H2O + H+ + N-Cyclopropylammeline <-> NH3 + N-Cyclopropylammelide in the cytosol. rxn04780 (EC 3.5.4.-), encoded by 548485_._3_._peg_._1038.
- H2O + H+ + N-Cyclopropylammelide <-> Cyanuric acid + Cyclopropylamine in the cytosol. rxn04781 (EC 3.5.4.-), encoded by 548485_._3_._peg_._1038.
- H2O + Biuret <-> NH3 + Allophanate in the cytosol. biuret amidohydrolase (EC 3.5.1.84), encoded by 548485_._3_._peg_._1024 or 548485_._3_._peg_._1462.

Genes: 548485_._3_._peg_._1038, 548485_._3_._peg_._1024, 548485_._3_._peg_._1462